One subsystem of Path2Models BMID000000142674, a genome-scale metabolic model of Acinetobacter baumannii TYTH-1: 18 reactions and 19 genes.
The model assigns no subsystems; reactions are grouped by the KEGG pathway of their KEGG reaction, so a group may be only a fragment of its pathway. Arrows are two-way because the pipeline did not curate directions.

1. pyruvate:pyruvate acetaldehydetransferase (decarboxylating), EC 2.2.1.6, 4.1.3.18
   H(+) + 2 pyruvate ⇌ CO(2) + 2-acetyllactate  (intracellular)
   Genes: M3Q_1256 or M3Q_795 or M3Q_796

2. 2,3-Dihydroxy-3-methylbutanoate:NADP+ oxidoreductase (isomerizing), EC 1.1.1.86
   H(+) + 2-acetyllactate + NADPH ⇌ NADP(+) + 2,3-dihydroxy-3-methylbutanoate  (intracellular)
   Genes: M3Q_797

3. 2,3-Dihydroxy-3-methylbutanoate hydro-lyase, EC 4.2.1.9
   2,3-dihydroxy-3-methylbutanoate ⇌ H2O + 3-methyl-2-oxobutanoate  (intracellular)
   Genes: M3Q_2237 or M3Q_2300

4. L-Valine:2-oxoglutarate aminotransferase, EC 2.6.1.42, 2.6.1.6
   3-methyl-2-oxobutanoate + L-glutamate ⇌ L-valine zwitterion + 2-oxoglutarate  (intracellular)
   Genes: M3Q_3392 or M3Q_1855

5. 5,10-Methylenetetrahydrofolate:3-methyl-2-oxobutanoate hydroxymethyltransferase, EC 2.1.2.11
   (6R)-5,10-methylenetetrahydrofolate + H2O + 3-methyl-2-oxobutanoate ⇌ (6S)-5,6,7,8-tetrahydrofolate + 2-dehydropantoate  (intracellular)
   Genes: M3Q_833

6. L-aspartate 1-carboxy-lyase (beta-alanine-forming), EC 4.1.1.11, 4.1.1.15
   H(+) + L-aspartate(1-) ⇌ CO(2) + beta-alanine zwitterion  (intracellular)
   Genes: M3Q_1030

7. (R)-Pantoate:beta-alanine ligase (AMP-forming), EC 6.3.2.1
   H(+) + diphosphate(3-) + AMP + (R)-pantothenate ⇌ beta-alanine zwitterion + ATP + (R)-pantoate  (intracellular)
   Genes: M3Q_834

8. Pantothenate amidohydrolase, EC 3.5.1.22
   H2O + (R)-pantothenate ⇌ beta-alanine zwitterion + (R)-pantoate  (intracellular)
   Genes: M3Q_834

9. N-[(R)-4'-Phosphopantothenoyl]-L-cysteine carboxy-lyase, EC 4.1.1.36
   H(+) + N-[(R)-4-phosphonatopantothenoyl]-L-cysteinate ⇌ CO(2) + D-pantetheine 4'-phosphate  (intracellular)
   Genes: M3Q_3402

10. ATP:pantothenate 4'-phosphotransferase, EC 2.7.1.33, 2.7.1.34
   H(+) + D-pantetheine 4'-phosphate + ADP ⇌ pantetheine + ATP  (intracellular)
   Genes: M3Q_998

11. ATP:pantetheine-4'-phosphate adenylyltransferase, EC 2.7.7.3
   H(+) + ATP + D-pantetheine 4'-phosphate ⇌ diphosphate(3-) + 3'-dephospho-CoA(2-)  (intracellular)
   Genes: M3Q_1044

12. ATP:dephospho-CoA 3'-phosphotransferase, EC 2.7.1.24
   H(+) + CoA + ADP ⇌ ATP + 3'-dephospho-CoA(2-)  (intracellular)
   Genes: M3Q_586

13. Dephospho-CoA nucleotidohydrolase, EC 3.6.1.9
   H2O + 3'-dephospho-CoA(2-) ⇌ 2 H(+) + AMP + D-pantetheine 4'-phosphate  (intracellular)
   Genes: M3Q_1044

14. (R)-4'-Phosphopantothenate:L-cysteine ligase, EC 6.3.2.5
   H(+) + diphosphate(3-) + AMP + N-[(R)-4-phosphonatopantothenoyl]-L-cysteinate ⇌ ATP + (R)-4'-phosphopantothenate + L-cysteine zwitterion  (intracellular)
   Genes: M3Q_3402

15. (R)-4'-Phosphopantothenate:L-cysteine ligase, EC 6.3.2.5
   (R)-4'-phosphopantothenate + L-cysteine zwitterion + CTP(3-) ⇌ H(+) + diphosphate(3-) + CMP + N-[(R)-4-phosphonatopantothenoyl]-L-cysteinate  (intracellular)
   Genes: M3Q_3402

16. ATP:pantothenate 4'-phosphotransferase, EC 2.7.1.33
   H(+) + N-[(R)-4-phosphonatopantothenoyl]-L-cysteinate + ADP ⇌ ATP + N-[(R)-pantothenoyl]-L-cysteinate  (intracellular)
   Genes: M3Q_998

17. ATP:pantothenate 4'-phosphotransferase, EC 2.7.1.33
   H(+) + (R)-4'-phosphopantothenate + ADP ⇌ ATP + (R)-pantothenate  (intracellular)
   Genes: M3Q_998

18. CoA:apo-[acyl-carrier-protein] pantetheinephosphotransferase, EC 2.7.8.-, 2.7.8.7
   CoA + apo-[acyl-carrier protein] ⇌ adenosine 3',5'-bisphosphate + holo-[acyl-carrier protein]  (intracellular)
   Genes: M3Q_1850 or M3Q_353 or M3Q_365 or M3Q_780

Subsystem: Pantothenate and CoA biosynthesis